AGORA2 Streptococcus agalactiae FSL S3 003: Fatty acid synthesis
Organism: Streptococcus agalactiae FSL S3 003
120 reactions and 9 genes.

1. 10-methyl-undecanoyl-ACPmalonyl-[acyl-carrier-protein] C-acyltransferase (decarboxylating), EC 2.3.1.41
   10-methyl-undecanoyl-ACP + H+ + Malonyl-[acyl-carrier protein] => 12-methyl-3-oxo-tridecanoyl-ACP + acyl carrier protein + CO2  (cytosol)
   Genes: (SAG0048_RS120655 or SAG0048_RS114535) and SAG0048_RS120680

2. 12-methyl-3-oxo-tridecanoyl-ACPNADP+ oxidoreductase, EC 1.1.1.100
   12-methyl-3-oxo-tridecanoyl-ACP + H+ + NADPH <=> 12-methyl-3-hydroxy-tridecanoyl-ACP + NADP+  (cytosol)
   Genes: SAG0048_RS120660 or SAG0048_RS114570

3. 12-methyl-tridecanoyl-ACPmalonyl-[acyl-carrier-protein] C-acyltransferase (decarboxylating), EC 2.3.1.41
   12-methyl-tridecanoyl-ACP + H+ + Malonyl-[acyl-carrier protein] => 14-methyl-3-oxo-pentadecanoyl-ACP + acyl carrier protein + CO2  (cytosol)
   Genes: SAG0048_RS120680 and (SAG0048_RS114535 or SAG0048_RS120655)

4. 14-methyl-3-oxo-pentadecanoyl-ACPNADP+ oxidoreductase, EC 1.1.1.100
   14-methyl-3-oxo-pentadecanoyl-ACP + H+ + NADPH <=> 14-methyl-3-hydroxy-pentadecanoyl-ACP + NADP+  (cytosol)
   Genes: SAG0048_RS114570 or SAG0048_RS120660

5. 2-methylpropionyl-ACPmalonyl-[acyl-carrier-protein] C-acyltransferase (decarboxylating), EC 2.3.1.41
   2-methylpropionyl-ACP,isobutyryl-ACP + H+ + Malonyl-[acyl-carrier protein] => 4-methyl-3-oxo-pentanoyl-ACP + acyl carrier protein + CO2  (cytosol)
   Genes: (SAG0048_RS120655 or SAG0048_RS114535) and SAG0048_RS120680

6. 4-methyl-3-oxo-pentanoyl-ACPNADP+ oxidoreductase, EC 1.1.1.100
   4-methyl-3-oxo-pentanoyl-ACP + H+ + NADPH <=> 4-methyl-3-hydroxy-pentanoyl-ACP + NADP+  (cytosol)
   Genes: SAG0048_RS114570 or SAG0048_RS120660

7. 3-methylbutanoyl-ACPmalonyl-[acyl-carrier-protein] C-acyltransferase (decarboxylating), EC 2.3.1.41
   3-methylbutanoyl-ACP,isovaleryl-ACP + H+ + Malonyl-[acyl-carrier protein] => 5-methyl-3-oxo-hexanoyl-ACP + acyl carrier protein + CO2  (cytosol)
   Genes: SAG0048_RS120680 and (SAG0048_RS114535 or SAG0048_RS120655)

8. 5-methyl-3-oxo-hexanoyl-ACPNADP+ oxidoreductase, EC 1.1.1.100
   5-methyl-3-oxo-hexanoyl-ACP + H+ + NADPH <=> 5-methyl-3-hydroxy-hexanoyl-ACP + NADP+  (cytosol)
   Genes: SAG0048_RS114570 or SAG0048_RS120660

9. 5-methyl-3-hydroxy-hexanoyl-ACP hydro-lyase, EC 4.2.1.59
   5-methyl-3-hydroxy-hexanoyl-ACP => 5-methyl-trans-hex-2-enoyl-ACP + H2O  (cytosol)

10. 5mthex2eACP[c][e]:nad[c]P+ oxidoreductase (A-specific), EC 1.3.1.10
   5-methyl-trans-hex-2-enoyl-ACP + H+ + NADPH => 5-methyl-hexanoyl-ACP + NADP+  (cytosol)

11. 5-methyl-hexanoyl-ACPmalonyl-[acyl-carrier-protein] C-acyltransferase (decarboxylating), EC 2.3.1.41
   5-methyl-hexanoyl-ACP + H+ + Malonyl-[acyl-carrier protein] => 7-methyl-3-oxo-octanoyl-ACP + acyl carrier protein + CO2  (cytosol)
   Genes: SAG0048_RS120680 and (SAG0048_RS114535 or SAG0048_RS120655)

12. 7-methyl-3-oxo-octanoyl-ACPNADP+ oxidoreductase, EC 1.1.1.100
   7-methyl-3-oxo-octanoyl-ACP + H+ + NADPH <=> 7-methyl-3-hydroxy-octanoyl-ACP + NADP+  (cytosol)
   Genes: SAG0048_RS114570 or SAG0048_RS120660

13. 7-methyl-3-hydroxy-octanoyl-ACP hydro-lyase, EC 4.2.1.59
   7-methyl-3-hydroxy-octanoyl-ACP => 7-methyl-trans-oct-2-enoyl-ACP + H2O  (cytosol)

14. 7mtoct2eACP[c][e]:nad[c]P+ oxidoreductase (A-specific), EC 1.3.1.10
   7-methyl-trans-oct-2-enoyl-ACP + H+ + NADPH => 7-methyl-octanoyl-ACP + NADP+  (cytosol)

15. 7-methyl-octanoyl-ACPmalonyl-[acyl-carrier-protein] C-acyltransferase (decarboxylating), EC 2.3.1.41
   7-methyl-octanoyl-ACP + H+ + Malonyl-[acyl-carrier protein] => 9-methyl-3-oxo-decanoyl-ACP + acyl carrier protein + CO2  (cytosol)
   Genes: (SAG0048_RS120655 or SAG0048_RS114535) and SAG0048_RS120680

16. 9-methyl-3-oxo-decanoyl-ACPNADP+ oxidoreductase, EC 1.1.1.100
   9-methyl-3-oxo-decanoyl-ACP + H+ + NADPH <=> 9-methyl-3-hydroxy-decanoyl-ACP + NADP+  (cytosol)
   Genes: SAG0048_RS114570 or SAG0048_RS120660

17. 9-methyl-3-hydroxy-decanoyl-ACP hydro-lyase, EC 4.2.1.59
   9-methyl-3-hydroxy-decanoyl-ACP => 9-methyl-trans-dec-2-enoyl-ACP + H2O  (cytosol)

18. 9-methyl-trans-dec-2-enoyl-ACPNAD+ oxidoreductase (A-specific), EC 1.3.1.9
   9-methyl-trans-dec-2-enoyl-ACP + H+ + NADH => 9-methyl-decanoyl-ACP + NAD+  (cytosol)

19. 9-methyl-decanoyl-ACPmalonyl-[acyl-carrier-protein] C-acyltransferase (decarboxylating), EC 2.3.1.41
   9-methyl-decanoyl-ACP + H+ + Malonyl-[acyl-carrier protein] => 11-methyl-3-oxo-dodecanoyl-ACP + acyl carrier protein + CO2  (cytosol)
   Genes: (SAG0048_RS120655 or SAG0048_RS114535) and SAG0048_RS120680

20. 11-methyl-3-oxo-dodecanoyl-ACPNADP+ oxidoreductase, EC 1.1.1.100
   11-methyl-3-oxo-dodecanoyl-ACP + H+ + NADPH <=> 11-methyl-3-hydroxy-dodecanoyl-ACP + NADP+  (cytosol)
   Genes: SAG0048_RS120660 or SAG0048_RS114570

21. 11-methyl-3-hydroxy-dodecanoyl-ACP hydro-lyase, EC 4.2.1.59
   11-methyl-3-hydroxy-dodecanoyl-ACP => 11-methyl-trans-dodec-2-enoyl-ACP + H2O  (cytosol)

22. 11-methyl-trans-dodec-2-enoyl-ACPNAD+ oxidoreductase (A-specific), EC 1.3.1.9
   11-methyl-trans-dodec-2-enoyl-ACP + H+ + NADH => 11-methyl-dodecanoyl-ACP + NAD+  (cytosol)

23. 11-methyl-dodecanoyl-ACPmalonyl-[acyl-carrier-protein] C-acyltransferase (decarboxylating), EC 2.3.1.41
   11-methyl-dodecanoyl-ACP + H+ + Malonyl-[acyl-carrier protein] => 13-methyl-3-oxo-tetra-decanoyl-ACP + acyl carrier protein + CO2  (cytosol)
   Genes: SAG0048_RS120680 and (SAG0048_RS114535 or SAG0048_RS120655)

24. 13-methyl-3-oxo-tetra-decanoyl-ACPNADP+ oxidoreductase, EC 1.1.1.100
   13-methyl-3-oxo-tetra-decanoyl-ACP + H+ + NADPH <=> 13-methyl-3-hydroxy-tetra-decanoyl-ACP + NADP+  (cytosol)
   Genes: SAG0048_RS120660 or SAG0048_RS114570

25. 13-methyl-3-hydroxy-tetra-decanoyl-ACP hydro-lyase, EC 4.2.1.59
   13-methyl-3-hydroxy-tetra-decanoyl-ACP => 13-methyl-trans-tetra-dec-2-enoyl-ACP + H2O  (cytosol)

26. 13-methyl-trans-tetra-dec-2-enoyl-ACPNAD+ oxidoreductase (A-specific), EC 1.3.1.9
   13-methyl-trans-tetra-dec-2-enoyl-ACP + H+ + NADH => 13-methyl-tetra-decanoyl-ACP + NAD+  (cytosol)

27. 13-methyl-tetra-decanoyl-ACPmalonyl-[acyl-carrier-protein] C-acyltransferase (decarboxylating), EC 2.3.1.41
   13-methyl-tetra-decanoyl-ACP + H+ + Malonyl-[acyl-carrier protein] => 15-methyl-3-oxo-hexa-decanoyl-ACP + acyl carrier protein + CO2  (cytosol)
   Genes: (SAG0048_RS114535 or SAG0048_RS120655) and SAG0048_RS120680

28. 15-methyl-3-oxo-hexa-decanoyl-ACPNADP+ oxidoreductase, EC 1.1.1.100
   15-methyl-3-oxo-hexa-decanoyl-ACP + H+ + NADPH <=> 15-methyl-3-hydroxy-hexa-decanoyl-ACP + NADP+  (cytosol)
   Genes: SAG0048_RS120660 or SAG0048_RS114570

29. 15-methyl-3-hydroxy-hexa-decanoyl-ACP hydro-lyase, EC 4.2.1.59
   15-methyl-3-hydroxy-hexa-decanoyl-ACP => 15-methyl-trans-hexa-dec-2-enoyl-ACP + H2O  (cytosol)

30. 15mtpalm2eACP[c][e]:nad[c]P+ oxidoreductase (A-specific), EC 1.3.1.10
   15-methyl-trans-hexa-dec-2-enoyl-ACP + H+ + NADPH => 15-methyl-hexa-decanoyl-ACP + NADP+  (cytosol)

31. 4-methyl-3-oxo-hexanoyl-ACPmalonyl-[acyl-carrier-protein] C-acyltransferase (decarboxylating), EC 2.3.1.41
   2-methylbutanoyl-ACP,2-methylbutyryl-ACP + H+ + Malonyl-[acyl-carrier protein] => 4-methyl-3-oxo-hexanoyl-ACP + acyl carrier protein + CO2  (cytosol)
   Genes: SAG0048_RS120680 and (SAG0048_RS120655 or SAG0048_RS114535)

32. 4-methyl-3-oxo-hexanoyl-ACPNADP+ oxidoreductase, EC 1.1.1.100
   4-methyl-3-oxo-hexanoyl-ACP + H+ + NADPH <=> 4-methyl-3-hydroxy-hexanoyl-ACP + NADP+  (cytosol)
   Genes: SAG0048_RS114570 or SAG0048_RS120660

33. 4-methyl-3-hydroxy-hexanoyl-ACP hydro-lyase, EC 4.2.1.59
   4-methyl-3-hydroxy-hexanoyl-ACP => 4-methyl-trans-hex-2-enoyl-ACP + H2O  (cytosol)

34. 4mthex2eACP[c][e]:nad[c]P+ oxidoreductase (A-specific), EC 1.3.1.10
   4-methyl-trans-hex-2-enoyl-ACP + H+ + NADPH => 4-methyl-hexanoyl-ACP + NADP+  (cytosol)

35. 4-methyl-hexanoyl-ACPmalonyl-[acyl-carrier-protein] C-acyltransferase (decarboxylating), EC 2.3.1.41
   4-methyl-hexanoyl-ACP + H+ + Malonyl-[acyl-carrier protein] => 6-methyl-3-oxo-octanoyl-ACP + acyl carrier protein + CO2  (cytosol)
   Genes: SAG0048_RS120680 and (SAG0048_RS114535 or SAG0048_RS120655)

36. 6-methyl-3-oxo-octanoyl-ACPNADP+ oxidoreductase, EC 1.1.1.100
   6-methyl-3-oxo-octanoyl-ACP + H+ + NADPH <=> 6-methyl-3-hydroxy-octanoyl-ACP + NADP+  (cytosol)
   Genes: SAG0048_RS114570 or SAG0048_RS120660

37. 6-methyl-3-hydroxy-octanoyl-ACP hydro-lyase, EC 4.2.1.59
   6-methyl-3-hydroxy-octanoyl-ACP => 6-methyl-trans-oct-2-enoyl-ACP + H2O  (cytosol)

38. 6-methyl-trans-oct-2-enoyl-ACPNAD+ oxidoreductase (A-specific), EC 1.3.1.9
   6-methyl-trans-oct-2-enoyl-ACP + H+ + NADH => 6-methyl-octanoyl-ACP + NAD+  (cytosol)

39. 6-methyl-octanoyl-ACPmalonyl-[acyl-carrier-protein] C-acyltransferase (decarboxylating), EC 2.3.1.41
   6-methyl-octanoyl-ACP + H+ + Malonyl-[acyl-carrier protein] => 8-methyl-3-oxo-decanoyl-ACP + acyl carrier protein + CO2  (cytosol)
   Genes: (SAG0048_RS120655 or SAG0048_RS114535) and SAG0048_RS120680

40. 8-methyl-3-oxo-decanoyl-ACPNADP+ oxidoreductase, EC 1.1.1.100
   8-methyl-3-oxo-decanoyl-ACP + H+ + NADPH <=> 8-methyl-3-hydroxy-decanoyl-ACP + NADP+  (cytosol)
   Genes: SAG0048_RS120660 or SAG0048_RS114570

41. 8-methyl-3-hydroxy-decanoyl-ACP hydro-lyase, EC 4.2.1.59
   8-methyl-3-hydroxy-decanoyl-ACP => 8-methyl-trans-dec-2-enoyl-ACP + H2O  (cytosol)

42. 8-methyl-trans-dec-2-enoyl-ACPNAD+ oxidoreductase (A-specific), EC 1.3.1.9
   8-methyl-trans-dec-2-enoyl-ACP + H+ + NADH => 8-methyl-decanoyl-ACP + NAD+  (cytosol)

43. 8-methyl-decanoyl-ACPmalonyl-[acyl-carrier-protein] C-acyltransferase (decarboxylating), EC 2.3.1.41
   8-methyl-decanoyl-ACP + H+ + Malonyl-[acyl-carrier protein] => 10-methyl-3-oxo-dodecanoyl-ACP + acyl carrier protein + CO2  (cytosol)
   Genes: (SAG0048_RS114535 or SAG0048_RS120655) and SAG0048_RS120680

44. 10-methyl-3-oxo-dodecanoyl-ACPNADP+ oxidoreductase, EC 1.1.1.100
   10-methyl-3-oxo-dodecanoyl-ACP + H+ + NADPH <=> 10-methyl-3-hydroxy-dodecanoyl-ACP + NADP+  (cytosol)
   Genes: SAG0048_RS114570 or SAG0048_RS120660

45. 10-methyl-3-hydroxy-dodecanoyl-ACP hydro-lyase, EC 4.2.1.59
   10-methyl-3-hydroxy-dodecanoyl-ACP => 10-methyl-trans-dodec-2-enoyl-ACP + H2O  (cytosol)

46. 10mtddec2eACP[c][e]:nad[c]P+ oxidoreductase (A-specific), EC 1.3.1.10
   10-methyl-trans-dodec-2-enoyl-ACP + H+ + NADPH => 10-methyl-dodecanoyl-ACP + NADP+  (cytosol)

47. 10-methyl-dodecanoyl-ACPmalonyl-[acyl-carrier-protein] C-acyltransferase (decarboxylating), EC 2.3.1.41
   10-methyl-dodecanoyl-ACP + H+ + Malonyl-[acyl-carrier protein] => 12-methyl-3-oxo-tetra-decanoyl-ACP + acyl carrier protein + CO2  (cytosol)
   Genes: (SAG0048_RS120655 or SAG0048_RS114535) and SAG0048_RS120680

48. 12-methyl-3-oxo-tetra-decanoyl-ACPNADP+ oxidoreductase, EC 1.1.1.100
   12-methyl-3-oxo-tetra-decanoyl-ACP + H+ + NADPH <=> 12-methyl-3-hydroxy-tetra-decanoyl-ACP + NADP+  (cytosol)
   Genes: SAG0048_RS114570 or SAG0048_RS120660

49. 12-methyl-3-hydroxy-tetra-decanoyl-ACP hydro-lyase, EC 4.2.1.59
   12-methyl-3-hydroxy-tetra-decanoyl-ACP => 12-methyl-trans-tetra-dec-2-enoyl-ACP + H2O  (cytosol)

50. 12-methyl-trans-tetra-dec-2-enoyl-ACPNAD+ oxidoreductase (A-specific), EC 1.3.1.9
   12-methyl-trans-tetra-dec-2-enoyl-ACP + H+ + NADH => 12-methyl-tetra-decanoyl-ACP + NAD+  (cytosol)

51. 12-methyl-tetra-decanoyl-ACPmalonyl-[acyl-carrier-protein] C-acyltransferase (decarboxylating), EC 2.3.1.41
   12-methyl-tetra-decanoyl-ACP + H+ + Malonyl-[acyl-carrier protein] => 14-methyl-3-oxo-hexa-decanoyl-ACP + acyl carrier protein + CO2  (cytosol)
   Genes: (SAG0048_RS120655 or SAG0048_RS114535) and SAG0048_RS120680

52. 14-methyl-3-oxo-hexa-decanoyl-ACPNADP+ oxidoreductase, EC 1.1.1.100
   14-methyl-3-oxo-hexa-decanoyl-ACP + H+ + NADPH <=> 14-methyl-3-hydroxy-hexa-decanoyl-ACP + NADP+  (cytosol)
   Genes: SAG0048_RS120660 or SAG0048_RS114570

53. 14-methyl-3-hydroxy-hexa-decanoyl-ACP hydro-lyase, EC 4.2.1.59
   14-methyl-3-hydroxy-hexa-decanoyl-ACP => 14-methyl-trans-hexa-dec-2-enoyl-ACP + H2O  (cytosol)

54. 14mtpalm2eACP[c][e]:nad[c]P+ oxidoreductase (A-specific), EC 1.3.1.10
   14-methyl-trans-hexa-dec-2-enoyl-ACP + H+ + NADPH => 14-methyl-hexa-decanoyl-ACP + NADP+  (cytosol)

55. 4-methyl-pentanoyl-ACPmalonyl-[acyl-carrier-protein] C-acyltransferase (decarboxylating), EC 2.3.1.41
   4-methyl-pentanoyl-ACP + H+ + Malonyl-[acyl-carrier protein] => 6-methyl-3-oxo-heptanoyl-ACP + acyl carrier protein + CO2  (cytosol)
   Genes: (SAG0048_RS114535 or SAG0048_RS120655) and SAG0048_RS120680

56. 6-methyl-3-oxo-heptanoyl-ACPNADP+ oxidoreductase, EC 1.1.1.100
   6-methyl-3-oxo-heptanoyl-ACP + H+ + NADPH <=> 6-methyl-3-hydroxy-heptanoyl-ACP + NADP+  (cytosol)
   Genes: SAG0048_RS120660 or SAG0048_RS114570

57. 6-methyl-heptanoyl-ACPmalonyl-[acyl-carrier-protein] C-acyltransferase (decarboxylating), EC 2.3.1.41
   6-methyl-heptanoyl-ACP + H+ + Malonyl-[acyl-carrier protein] => 8-methyl-3-oxo-nonanoyl-ACP + acyl carrier protein + CO2  (cytosol)
   Genes: (SAG0048_RS120655 or SAG0048_RS114535) and SAG0048_RS120680

58. 8-methyl-3-oxo-nonanoyl-ACPNADP+ oxidoreductase, EC 1.1.1.100
   8-methyl-3-oxo-nonanoyl-ACP + H+ + NADPH <=> 8-methyl-3-hydroxy-nonanoyl-ACP + NADP+  (cytosol)
   Genes: SAG0048_RS114570 or SAG0048_RS120660

59. 8-methyl-nonanoyl-ACPmalonyl-[acyl-carrier-protein] C-acyltransferase (decarboxylating), EC 2.3.1.41
   8-methyl-nonanoyl-ACP + H+ + Malonyl-[acyl-carrier protein] => 10-methyl-3-oxo-undecanoyl-ACP + acyl carrier protein + CO2  (cytosol)
   Genes: (SAG0048_RS120655 or SAG0048_RS114535) and SAG0048_RS120680

60. 10-methyl-3-oxo-undecanoyl-ACPNADP+ oxidoreductase, EC 1.1.1.100
   10-methyl-3-oxo-undecanoyl-ACP + H+ + NADPH <=> 10-methyl-3-hydroxy-undecanoyl-ACP + NADP+  (cytosol)
   Genes: SAG0048_RS120660 or SAG0048_RS114570

61. 3-hydroxyacyl-CoA dehydratase (3-hydroxyisobutyryl-CoA), EC 4.2.1.17
   2-Methylprop-2-enoyl-CoA + H2O => (S)-3-Hydroxyisobutyryl-CoA  (cytosol)
   Genes: WP_000667366.1

62. 2-Methylprop-2-enoyl-CoA (2-Methylbut-2-enoyl-CoA), EC 4.2.1.17
   2-methylcrotonoyl-CoA(4-) + H2O <=> (2S,3S)-3-hydroxy-2-methylbutanoyl-CoA(4-)  (cytosol)
   Genes: WP_000667366.1

63. 3-hydroxyacyl-CoA dehydrogenase (2-Methylacetoacetyl-CoA), EC 1.1.1.35
   (2S,3S)-3-hydroxy-2-methylbutanoyl-CoA(4-) + NAD+ <=> 2-methylacetoacetyl-CoA(4-) + H+ + NADH  (cytosol)
   Genes: (SAG0048_RS112325 and unknown gene) or SAG0048_RS112325

64. Fatty-Acid- Coenzyme A Ligase (Tetradecanoate), EC 6.2.1.3
   ATP + CoA + tetradecanoate (n-C14:0) => AMP + Diphosphate + Tetradecanoyl-CoA (n-C14:0CoA)  (cytosol)
   Genes: SAG0048_RS116295 or WP_000894047.1

65. C160 Fatty Acid Activation, EC 6.2.1.3
   ATP + CoA + Hexadecanoate (n-C16:0) => AMP + Palmitoyl-CoA (n-C16:0CoA) + Diphosphate  (cytosol)
   Genes: SAG0048_RS116295 or WP_000894047.1

66. Fatty-Acid- Coenzyme A Ligase (Hexadecenoate)
   ATP + CoA + Hexadecenoate (n-C16:1) <=> AMP + Hexadecenoyl-CoA (n-C16:1CoA) + Diphosphate  (cytosol)
   Genes: WP_000894047.1 or SAG0048_RS116295

67. C180 Fatty Acid Activation, EC 6.2.1.3
   ATP + CoA + octadecanoate (n-C18:0) => AMP + Diphosphate + Stearoyl-CoA (n-C18:0CoA)  (cytosol)
   Genes: WP_000894047.1 or SAG0048_RS116295

68. C181 Fatty Acid Activation, EC 6.2.1.3
   ATP + CoA + octadecenoate (n-C18:1) => AMP + Octadecenoyl-CoA (n-C18:1CoA) + Diphosphate  (cytosol)
   Genes: WP_000894047.1 or SAG0048_RS116295

69. fatty-acid--CoA ligase (ANTEISO15), EC 6.2.1.3
   ATP + CoA + Fatty acid (Anteiso-C15:0) <=> fa4coa,Anteiso-C15:0 CoA Anteisopentadecanoyl-CoA + AMP + Diphosphate  (cytosol)
   Genes: WP_000894047.1 or SAG0048_RS116295

70. fatty-acid--CoA ligase (ANTEISO17), EC 6.2.1.3
   ATP + CoA + Fatty acid (Anteiso-C17:0) <=> fa12coa,Anteiso-C17:0 CoA Anteisoheptadecanoyl-CoA + AMP + Diphosphate  (cytosol)
   Genes: SAG0048_RS116295 or WP_000894047.1

71. fatty-acid--CoA ligase (ISO14), EC 6.2.1.3
   ATP + CoA + Fatty acid (Iso-C14:0) <=> AMP + fa1coa,Iso-C14:0 CoA Isotetradecanoyl-CoA + Diphosphate  (cytosol)
   Genes: SAG0048_RS116295 or WP_000894047.1

72. fatty-acid--CoA ligase (ISO15), EC 6.2.1.3
   ATP + CoA + Fatty acid (Iso-C15:0) <=> AMP + fa3coa,Iso-C15:0 CoA Isopentadecanoyl-CoA + Diphosphate  (cytosol)
   Genes: WP_000894047.1 or SAG0048_RS116295

73. fatty-acid--CoA ligase (ISO16), EC 6.2.1.3
   ATP + CoA + Fatty acid (iso-C16:0) <=> AMP + fa6coa,Iso-C16:0 CoA Isohexadecanoyl-CoA + Diphosphate  (cytosol)
   Genes: WP_000894047.1 or SAG0048_RS116295

74. fatty-acid--CoA ligase (ISO17), EC 6.2.1.3
   ATP + CoA + Fatty acid (Iso-C17:0) <=> AMP + fa11coa, Iso-C17:0 CoA Isoheptadecanoyl-CoA + Diphosphate  (cytosol)
   Genes: SAG0048_RS116295 or WP_000894047.1

75. 3-hydroxyacyl-CoA dehydrogenase (acetoacetyl-CoA), EC 1.1.1.35
   Acetoacetyl-CoA + H+ + NADH <=> (S)-3-hydroxybutanoyl-CoA(4-) + NAD+  (cytosol)
   Genes: (SAG0048_RS112325 and unknown gene) or SAG0048_RS112325

76. 3-hydroxyacyl-CoA dehydratase (3-hydroxybutanoyl-CoA), EC 4.2.1.17
   (S)-3-hydroxybutanoyl-CoA(4-) <=> crotonoyl-CoA(4-) + H2O  (cytosol)
   Genes: WP_000667366.1

77. 3-hydroxyacyl-CoA dehydrogenase (3-oxohexanoyl-CoA), EC 1.1.1.35
   3-Oxohexanoyl-CoA + H+ + NADH <=> (S)-3-Hydroxyhexanoyl-CoA + NAD+  (cytosol)
   Genes: (unknown gene and SAG0048_RS112325) or SAG0048_RS112325

78. 3-hydroxyacyl-CoA dehydrogenase (3-oxooctanoyl-CoA), EC 1.1.1.35
   3-Oxooctanoyl-CoA + H+ + NADH <=> (S)-3-Hydroxyoctanoyl-CoA + NAD+  (cytosol)
   Genes: (unknown gene and SAG0048_RS112325) or SAG0048_RS112325

79. 3-hydroxyacyl-CoA dehydratase (3-hydroxyoctanoyl-CoA), EC 4.2.1.17
   (S)-3-Hydroxyoctanoyl-CoA <=> H2O + trans-Oct-2-enoyl-CoA  (cytosol)
   Genes: WP_000667366.1

80. 3-hydroxyacyl-CoA dehydrogenase (3-oxodecanoyl-CoA), EC 1.1.1.35
   3-Oxodecanoyl-CoA + H+ + NADH <=> (S)-3-Hydroxydecanoyl-CoA + NAD+  (cytosol)
   Genes: (SAG0048_RS112325 and unknown gene) or SAG0048_RS112325

81. 3-hydroxyacyl-CoA dehydratase (3-hydroxydecanoyl-CoA), EC 4.2.1.17
   (S)-3-Hydroxydecanoyl-CoA <=> trans-Dec-2-enoyl-CoA + H2O  (cytosol)
   Genes: WP_000667366.1

82. 3-hydroxyacyl-CoA dehydrogenase (3-oxododecanoyl-CoA), EC 1.1.1.35
   3-Oxododecanoyl-CoA + H+ + NADH <=> (S)-3-Hydroxydodecanoyl-CoA + NAD+  (cytosol)
   Genes: (unknown gene and SAG0048_RS112325) or SAG0048_RS112325

83. 3-hydroxyacyl-CoA dehydratase (3-hydroxydodecanoyl-CoA), EC 4.2.1.17
   (S)-3-Hydroxydodecanoyl-CoA <=> trans-Dodec-2-enoyl-CoA + H2O  (cytosol)
   Genes: WP_000667366.1

84. 3-hydroxyacyl-CoA dehydrogenase (3-oxotetradecanoyl-CoA), EC 1.1.1.35
   3-Oxotetradecanoyl-CoA + H+ + NADH <=> (S)-3-Hydroxytetradecanoyl-CoA + NAD+  (cytosol)
   Genes: (SAG0048_RS112325 and unknown gene) or SAG0048_RS112325

85. 3-hydroxyacyl-CoA dehydratase (3-hydroxytetradecanoyl-CoA), EC 4.2.1.17
   (S)-3-Hydroxytetradecanoyl-CoA <=> H2O + trans-Tetradec-2-enoyl-CoA  (cytosol)
   Genes: WP_000667366.1

86. 3-hydroxyacyl-CoA dehydrogenase (3-oxohexadecanoyl-CoA), EC 1.1.1.35
   3-oxopalmitoyl-CoA(4-) + H+ + NADH <=> (S)-3-Hydroxyhexadecanoyl-CoA + NAD+  (cytosol)
   Genes: (SAG0048_RS112325 and unknown gene) or SAG0048_RS112325

87. 3-hydroxyacyl-CoA dehydratase (3-hydroxyhexadecanoyl-CoA), EC 4.2.1.17
   (S)-3-Hydroxyhexadecanoyl-CoA <=> H2O + trans-Hexadec-2-enoyl-CoA  (cytosol)
   Genes: WP_000667366.1

88. 3-hydroxyadipyl-CoA dehydrogenase (NADH), EC 1.1.1.35
   (3S)-3-Hydroxyadipyl-CoA + NAD+ => H+ + NADH + 3-Oxoadipyl-CoA  (cytosol)
   Genes: (SAG0048_RS112325 and unknown gene) or SAG0048_RS112325

89. beta-ketoacyl-ACP synthase, EC 2.3.1.41
   Acetyl-ACP + H+ + Malonyl-[acyl-carrier protein] => acyl carrier protein + Acetoacetyl-ACP + CO2  (cytosol)
   Genes: (SAG0048_RS120655 or SAG0048_RS114535) and SAG0048_RS120680

90. 3-oxoacyl-[acyl-carrier-protein] reductase (n-C4:0), EC 1.1.1.100
   Acetoacetyl-ACP + H+ + NADPH <=> (3R)-3-Hydroxyacyl-[acyl-carrier protein] + NADP+  (cytosol)
   Genes: SAG0048_RS120660 or SAG0048_RS114570

91. 3-hydroxyacyl-[acyl-carrier-protein] dehydratase (n-C4:0), EC 4.2.1.59
   (3R)-3-Hydroxyacyl-[acyl-carrier protein] => But-2-enoyl-[acyl-carrier protein] + H2O  (cytosol)

92. enoyl-[acyl-carrier-protein] reductase (NADH) (n-C4:0), EC 1.3.1.9
   But-2-enoyl-[acyl-carrier protein] + H+ + NADH => Butyryl-ACP (n-C4:0ACP) + NAD+  (cytosol)

93. 3-oxoacyl-[acyl-carrier-protein] synthase (n-C6:0), EC 2.3.1.41
   Butyryl-ACP (n-C4:0ACP) + H+ + Malonyl-[acyl-carrier protein] => 3-Oxohexanoyl-[acyl-carrier protein] + acyl carrier protein + CO2  (cytosol)
   Genes: SAG0048_RS120680 and (SAG0048_RS114535 or SAG0048_RS120655)

94. 3-oxoacyl-[acyl-carrier-protein] reductase (n-C6:0), EC 1.1.1.100
   3-Oxohexanoyl-[acyl-carrier protein] + H+ + NADPH <=> (R)-3-Hydroxyhexanoyl-[acyl-carrier protein] + NADP+  (cytosol)
   Genes: SAG0048_RS114570 or SAG0048_RS120660

95. 3-hydroxyacyl-[acyl-carrier-protein] dehydratase (n-C6:0), EC 4.2.1.59
   (R)-3-Hydroxyhexanoyl-[acyl-carrier protein] => H2O + trans-Hex-2-enoyl-[acyl-carrier protein]  (cytosol)

96. enoyl-[acyl-carrier-protein] reductase (NADH) (n-C6:0), EC 1.3.1.9
   H+ + NADH + trans-Hex-2-enoyl-[acyl-carrier protein] => Hexanoyl-ACP (n-C6:0ACP) + NAD+  (cytosol)

97. 3-oxoacyl-[acyl-carrier-protein] synthase (n-C8:0), EC 2.3.1.41
   H+ + Hexanoyl-ACP (n-C6:0ACP) + Malonyl-[acyl-carrier protein] => 3-Oxooctanoyl-[acyl-carrier protein] + acyl carrier protein + CO2  (cytosol)
   Genes: (SAG0048_RS120655 or SAG0048_RS114535) and SAG0048_RS120680

98. 3-oxoacyl-[acyl-carrier-protein] reductase (n-C8:0), EC 1.1.1.100
   3-Oxooctanoyl-[acyl-carrier protein] + H+ + NADPH <=> (R)-3-Hydroxyoctanoyl-[acyl-carrier protein] + NADP+  (cytosol)
   Genes: SAG0048_RS114570 or SAG0048_RS120660

99. 3-hydroxyacyl-[acyl-carrier-protein] dehydratase (n-C8:0), EC 4.2.1.59
   (R)-3-Hydroxyoctanoyl-[acyl-carrier protein] => H2O + trans-Oct-2-enoyl-[acyl-carrier protein]  (cytosol)

100. enoyl-[acyl-carrier-protein] reductase (NADH) (n-C8:0), EC 1.3.1.9
   H+ + NADH + trans-Oct-2-enoyl-[acyl-carrier protein] => NAD+ + Octanoyl-ACP (n-C8:0ACP)  (cytosol)

101. 3-oxoacyl-[acyl-carrier-protein] synthase (n-C10:0), EC 2.3.1.41
   H+ + Malonyl-[acyl-carrier protein] + Octanoyl-ACP (n-C8:0ACP) => 3-Oxodecanoyl-[acyl-carrier protein] + acyl carrier protein + CO2  (cytosol)
   Genes: (SAG0048_RS120655 or SAG0048_RS114535) and SAG0048_RS120680

102. 3-oxoacyl-[acyl-carrier-protein] reductase (n-C10:0), EC 1.1.1.100
   3-Oxodecanoyl-[acyl-carrier protein] + H+ + NADPH <=> (R)-3-Hydroxydecanoyl-[acyl-carrier protein] + NADP+  (cytosol)
   Genes: SAG0048_RS120660 or SAG0048_RS114570

103. 3-hydroxyacyl-[acyl-carrier-protein] dehydratase (n-C10:0), EC 4.2.1.59
   (R)-3-Hydroxydecanoyl-[acyl-carrier protein] => H2O + trans-Dec-2-enoyl-[acyl-carrier protein]  (cytosol)

104. enoyl-[acyl-carrier-protein] reductase (NADH) (n-C10:0), EC 1.3.1.9
   H+ + NADH + trans-Dec-2-enoyl-[acyl-carrier protein] => Decanoyl-ACP (n-C10:0ACP) + NAD+  (cytosol)

105. 3-oxoacyl-[acyl-carrier-protein] synthase (n-C12:0), EC 2.3.1.41
   Decanoyl-ACP (n-C10:0ACP) + H+ + Malonyl-[acyl-carrier protein] => 3-Oxododecanoyl-[acyl-carrier protein] + acyl carrier protein + CO2  (cytosol)
   Genes: SAG0048_RS120680 and (SAG0048_RS120655 or SAG0048_RS114535)

106. 3-oxoacyl-[acyl-carrier-protein] reductase (n-C12:0), EC 1.1.1.100
   3-Oxododecanoyl-[acyl-carrier protein] + H+ + NADPH <=> (R)-3-Hydroxydodecanoyl-[acyl-carrier protein] + NADP+  (cytosol)
   Genes: SAG0048_RS120660 or SAG0048_RS114570

107. 3-hydroxyacyl-[acyl-carrier-protein] dehydratase (n-C12:0), EC 4.2.1.59
   (R)-3-Hydroxydodecanoyl-[acyl-carrier protein] => H2O + trans-Dodec-2-enoyl-[acyl-carrier protein]  (cytosol)

108. enoyl-[acyl-carrier-protein] reductase (NADH) (n-C12:0), EC 1.3.1.9
   H+ + NADH + trans-Dodec-2-enoyl-[acyl-carrier protein] => Dodecanoyl-ACP (n-C12:0ACP) + NAD+  (cytosol)

109. 3-oxoacyl-[acyl-carrier-protein] synthase (n-C14:0), EC 2.3.1.41
   Dodecanoyl-ACP (n-C12:0ACP) + H+ + Malonyl-[acyl-carrier protein] => 3-Oxotetradecanoyl-[acyl-carrier protein] + acyl carrier protein + CO2  (cytosol)
   Genes: (SAG0048_RS114535 or SAG0048_RS120655) and SAG0048_RS120680

110. 3-oxoacyl-[acyl-carrier-protein] reductase (n-C14:0), EC 1.1.1.100
   3-Oxotetradecanoyl-[acyl-carrier protein] + H+ + NADPH <=> (R)-3-Hydroxytetradecanoyl-[acyl-carrier protein] + NADP+  (cytosol)
   Genes: SAG0048_RS120660 or SAG0048_RS114570

111. 3-hydroxyacyl-[acyl-carrier-protein] dehydratase (n-C14:0), EC 4.2.1.59
   (R)-3-Hydroxytetradecanoyl-[acyl-carrier protein] => H2O + trans-Tetradec-2-enoyl-[acyl-carrier protein]  (cytosol)

112. enoyl-[acyl-carrier-protein] reductase (NADH) (n-C14:0), EC 1.3.1.9
   H+ + NADH + trans-Tetradec-2-enoyl-[acyl-carrier protein] => Myristoyl-ACP (n-C14:0ACP) + NAD+  (cytosol)

113. 3-oxoacyl-[acyl-carrier-protein] synthase (n-C16:0), EC 2.3.1.41
   H+ + Malonyl-[acyl-carrier protein] + Myristoyl-ACP (n-C14:0ACP) => 3-Oxohexadecanoyl-[acyl-carrier protein] + acyl carrier protein + CO2  (cytosol)
   Genes: (SAG0048_RS120655 or SAG0048_RS114535) and SAG0048_RS120680

114. 3-oxoacyl-[acyl-carrier-protein] reductase (n-C16:0), EC 1.1.1.100
   3-Oxohexadecanoyl-[acyl-carrier protein] + H+ + NADPH <=> R-3-hydroxypalmitoyl-[acyl-carrier protein] + NADP+  (cytosol)
   Genes: SAG0048_RS120660 or SAG0048_RS114570

115. 3-hydroxyacyl-[acyl-carrier-protein] dehydratase (n-C16:0), EC 4.2.1.59
   R-3-hydroxypalmitoyl-[acyl-carrier protein] => H2O + trans-Hexadec-2-enoyl-[acyl-carrier protein]  (cytosol)

116. enoyl-[acyl-carrier-protein] reductase (NADH) (n-C16:0), EC 1.3.1.9
   H+ + NADH + trans-Hexadec-2-enoyl-[acyl-carrier protein] => NAD+ + Palmitoyl-ACP (n-C16:0ACP)  (cytosol)

117. 3-oxoacyl-[acyl-carrier-protein] synthase (n-C18:0), EC 2.3.1.41
   H+ + Malonyl-[acyl-carrier protein] + Palmitoyl-ACP (n-C16:0ACP) => 3-Oxooctadecanoyl-[acyl-carrier protein] + acyl carrier protein + CO2  (cytosol)
   Genes: SAG0048_RS120680 and (SAG0048_RS120655 or SAG0048_RS114535)

118. 3-oxoacyl-[acyl-carrier-protein] reductase (n-C18:0), EC 1.1.1.100
   3-Oxooctadecanoyl-[acyl-carrier protein] + H+ + NADPH <=> (R)-3-Hydroxyoctadecanoyl-[acyl-carrier protein] + NADP+  (cytosol)
   Genes: SAG0048_RS120660 or SAG0048_RS114570

119. 3-hydroxyacyl-[acyl-carrier-protein] dehydratase (n-C18:0), EC 4.2.1.59
   (R)-3-Hydroxyoctadecanoyl-[acyl-carrier protein] => H2O + trans-octadec-2-enoyl-[acyl-carrier protein]  (cytosol)

120. enoyl-[acyl-carrier-protein] reductase (NADH) (n-C18:0), EC 1.3.1.9
   H+ + NADH + trans-octadec-2-enoyl-[acyl-carrier protein] => NAD+ + Octadecanoyl-ACP (n-C18:0ACP)  (cytosol)